A KEGG organism pathway
Organism: Klebsiella pneumoniae subsp. pneumoniae KPNIH29 (Prokaryotes > Bacteria > Enterobacteria > Klebsiella)
Derived from the reference map by orthology, which does not show that the pathway is active here.
Only part of this genome's gene assignments is listed here.

Reaction sequence 1
1) Acetyl-[acyl-carrier protein] + Malonyl-[acyl-carrier protein] => Acetoacetyl-[acp]. Acetyl-[acyl-carrier protein] + Malonyl-[acyl-carrier protein] <=> Acetoacetyl-[acp] + CO2 + Acyl-carrier protein (R04355, EC 2.3.1.179, 2.3.1.41). Catalysed by 3-oxoacyl-[acyl-carrier-protein] synthase I: KPNIH29_18880; 3-oxoacyl-[acyl-carrier-protein] synthase II: KPNIH29_09845, KPNIH29_13720.
2) Acetoacetyl-[acp] => (3R)-3-Hydroxybutanoyl-[acyl-carrier protein]. (3R)-3-Hydroxybutanoyl-[acyl-carrier protein] + NADP+ <=> Acetoacetyl-[acp] + NADPH + H+ (R04533, EC 1.1.1.100). Catalysed by 3-oxoacyl-[acyl-carrier protein] reductase: KPNIH29_07435, fabG (KPNIH29_09835), KPNIH29_13255, KPNIH29_17320, KPNIH29_27405.
3) (3R)-3-Hydroxybutanoyl-[acyl-carrier protein] => But-2-enoyl-[acyl-carrier protein]. (3R)-3-Hydroxybutanoyl-[acyl-carrier protein] <=> But-2-enoyl-[acyl-carrier protein] + H2O (R04428, EC 4.2.1.59). Catalysed by 3-hydroxyacyl-[acyl-carrier protein] dehydratase / trans-2-decenoyl-[acyl-carrier protein] isomerase: KPNIH29_09320; 3-hydroxyacyl-[acyl-carrier-protein] dehydratase: KPNIH29_04835.
4) But-2-enoyl-[acyl-carrier protein] => Butyryl-[acp]. Butyryl-[acp] + NAD+ <=> But-2-enoyl-[acyl-carrier protein] + NADH + H+ (R04429, EC 1.3.1.9). Catalysed by enoyl-[acyl-carrier protein] reductase I: KPNIH29_11165. Alternatively: Butyryl-[acp] + NADP+ <=> But-2-enoyl-[acyl-carrier protein] + NADPH + H+ (R04430, EC 1.3.1.10). Catalysed by enoyl-[acyl-carrier protein] reductase I: KPNIH29_11165.
5) Butyryl-[acp] + Malonyl-[acyl-carrier protein] => 3-Oxohexanoyl-[acp]. Butyryl-[acp] + Malonyl-[acyl-carrier protein] <=> 3-Oxohexanoyl-[acp] + CO2 + Acyl-carrier protein (R04952, EC 2.3.1.179, 2.3.1.41). Catalysed by 3-oxoacyl-[acyl-carrier-protein] synthase I: KPNIH29_18880; 3-oxoacyl-[acyl-carrier-protein] synthase II: KPNIH29_09845, KPNIH29_13720.
6) 3-Oxohexanoyl-[acp] => (3R)-3-Hydroxyhexanoyl-[acyl-carrier protein]. (3R)-3-Hydroxyhexanoyl-[acyl-carrier protein] + NADP+ <=> 3-Oxohexanoyl-[acp] + NADPH + H+ (R04953, EC 1.1.1.100). Catalysed by 3-oxoacyl-[acyl-carrier protein] reductase: KPNIH29_07435, fabG, KPNIH29_13255, KPNIH29_17320, KPNIH29_27405.
7) (3R)-3-Hydroxyhexanoyl-[acyl-carrier protein] => trans-Hex-2-enoyl-[acp]. (3R)-3-Hydroxyhexanoyl-[acyl-carrier protein] <=> trans-Hex-2-enoyl-[acp] + H2O (R04954, EC 4.2.1.59). Catalysed by 3-hydroxyacyl-[acyl-carrier protein] dehydratase / trans-2-decenoyl-[acyl-carrier protein] isomerase: KPNIH29_09320; 3-hydroxyacyl-[acyl-carrier-protein] dehydratase: KPNIH29_04835.
8) trans-Hex-2-enoyl-[acp] => Hexanoyl-[acp]. Hexanoyl-[acp] + NAD+ <=> trans-Hex-2-enoyl-[acp] + NADH + H+ (R04955, EC 1.3.1.9). Catalysed by enoyl-[acyl-carrier protein] reductase I: KPNIH29_11165. Alternatively: Hexanoyl-[acp] + NADP+ <=> trans-Hex-2-enoyl-[acp] + NADPH + H+ (R04956, EC 1.3.1.10). Catalysed by enoyl-[acyl-carrier protein] reductase I: KPNIH29_11165.
9) Hexanoyl-[acp] + Malonyl-[acyl-carrier protein] => 3-Oxooctanoyl-[acp]. Hexanoyl-[acp] + Malonyl-[acyl-carrier protein] <=> 3-Oxooctanoyl-[acp] + CO2 + Acyl-carrier protein (R04957, EC 2.3.1.179, 2.3.1.41). Catalysed by 3-oxoacyl-[acyl-carrier-protein] synthase I: KPNIH29_18880; 3-oxoacyl-[acyl-carrier-protein] synthase II: KPNIH29_09845, KPNIH29_13720.
10) 3-Oxooctanoyl-[acp] => (3R)-3-Hydroxyoctanoyl-[acyl-carrier protein]. (3R)-3-Hydroxyoctanoyl-[acyl-carrier protein] + NADP+ <=> 3-Oxooctanoyl-[acp] + NADPH + H+ (R04536, EC 1.1.1.100). Catalysed by 3-oxoacyl-[acyl-carrier protein] reductase: KPNIH29_07435, fabG, KPNIH29_13255, KPNIH29_17320, KPNIH29_27405.
11) (3R)-3-Hydroxyoctanoyl-[acyl-carrier protein] => trans-Oct-2-enoyl-[acp]. (3R)-3-Hydroxyoctanoyl-[acyl-carrier protein] <=> trans-Oct-2-enoyl-[acp] + H2O (R04537, EC 4.2.1.59). Catalysed by 3-hydroxyacyl-[acyl-carrier protein] dehydratase / trans-2-decenoyl-[acyl-carrier protein] isomerase: KPNIH29_09320; 3-hydroxyacyl-[acyl-carrier-protein] dehydratase: KPNIH29_04835.
12) trans-Oct-2-enoyl-[acp] => Octanoyl-[acp]. Octanoyl-[acp] + NAD+ <=> trans-Oct-2-enoyl-[acp] + NADH + H+ (R04958, EC 1.3.1.9). Catalysed by enoyl-[acyl-carrier protein] reductase I: KPNIH29_11165. Alternatively: Octanoyl-[acp] + NADP+ <=> trans-Oct-2-enoyl-[acp] + NADPH + H+ (R04959, EC 1.3.1.10). Catalysed by enoyl-[acyl-carrier protein] reductase I: KPNIH29_11165.
13) Octanoyl-[acp] + Malonyl-[acyl-carrier protein] => 3-Oxodecanoyl-[acp]. Octanoyl-[acp] + Malonyl-[acyl-carrier protein] <=> 3-Oxodecanoyl-[acp] + CO2 + Acyl-carrier protein (R04960, EC 2.3.1.179, 2.3.1.41). Catalysed by 3-oxoacyl-[acyl-carrier-protein] synthase I: KPNIH29_18880; 3-oxoacyl-[acyl-carrier-protein] synthase II: KPNIH29_09845, KPNIH29_13720.
14) 3-Oxodecanoyl-[acp] => (3R)-3-Hydroxydecanoyl-[acyl-carrier protein]. (3R)-3-Hydroxydecanoyl-[acyl-carrier protein] + NADP+ <=> 3-Oxodecanoyl-[acp] + NADPH (R04534, EC 1.1.1.100). Catalysed by 3-oxoacyl-[acyl-carrier protein] reductase: KPNIH29_07435, fabG, KPNIH29_13255, KPNIH29_17320, KPNIH29_27405.
15) (3R)-3-Hydroxydecanoyl-[acyl-carrier protein] => trans-Dec-2-enoyl-[acp]. (3R)-3-Hydroxydecanoyl-[acyl-carrier protein] <=> trans-Dec-2-enoyl-[acp] + H2O (R04535, EC 4.2.1.59). Catalysed by 3-hydroxyacyl-[acyl-carrier protein] dehydratase / trans-2-decenoyl-[acyl-carrier protein] isomerase: KPNIH29_09320; 3-hydroxyacyl-[acyl-carrier-protein] dehydratase: KPNIH29_04835.
16) trans-Dec-2-enoyl-[acp] => Decanoyl-[acp]. Decanoyl-[acp] + NAD+ <=> trans-Dec-2-enoyl-[acp] + NADH + H+ (R04961, EC 1.3.1.9). Catalysed by enoyl-[acyl-carrier protein] reductase I: KPNIH29_11165. Alternatively: Decanoyl-[acp] + NADP+ <=> trans-Dec-2-enoyl-[acp] + NADPH + H+ (R04962, EC 1.3.1.10). Catalysed by enoyl-[acyl-carrier protein] reductase I: KPNIH29_11165.
17) Decanoyl-[acp] + Malonyl-[acyl-carrier protein] => 3-Oxododecanoyl-[acp]. Decanoyl-[acp] + Malonyl-[acyl-carrier protein] <=> 3-Oxododecanoyl-[acp] + CO2 + Acyl-carrier protein (R04963, EC 2.3.1.179, 2.3.1.41). Catalysed by 3-oxoacyl-[acyl-carrier-protein] synthase I: KPNIH29_18880; 3-oxoacyl-[acyl-carrier-protein] synthase II: KPNIH29_09845, KPNIH29_13720.
18) 3-Oxododecanoyl-[acp] => (3R)-3-Hydroxydodecanoyl-[acyl-carrier protein]. (3R)-3-Hydroxydodecanoyl-[acyl-carrier protein] + NADP+ <=> 3-Oxododecanoyl-[acp] + NADPH + H+ (R04964, EC 1.1.1.100). Catalysed by 3-oxoacyl-[acyl-carrier protein] reductase: KPNIH29_07435, fabG, KPNIH29_13255, KPNIH29_17320, KPNIH29_27405.
19) (3R)-3-Hydroxydodecanoyl-[acyl-carrier protein] => trans-Dodec-2-enoyl-[acp]. (3R)-3-Hydroxydodecanoyl-[acyl-carrier protein] <=> trans-Dodec-2-enoyl-[acp] + H2O (R04965, EC 4.2.1.59). Catalysed by 3-hydroxyacyl-[acyl-carrier protein] dehydratase / trans-2-decenoyl-[acyl-carrier protein] isomerase: KPNIH29_09320; 3-hydroxyacyl-[acyl-carrier-protein] dehydratase: KPNIH29_04835.
20) trans-Dodec-2-enoyl-[acp] => Dodecanoyl-[acyl-carrier protein]. Dodecanoyl-[acyl-carrier protein] + NAD+ <=> trans-Dodec-2-enoyl-[acp] + NADH + H+ (R04724, EC 1.3.1.9). Catalysed by enoyl-[acyl-carrier protein] reductase I: KPNIH29_11165. Alternatively: Dodecanoyl-[acyl-carrier protein] + NADP+ <=> trans-Dodec-2-enoyl-[acp] + NADPH + H+ (R04725, EC 1.3.1.10). Catalysed by enoyl-[acyl-carrier protein] reductase I: KPNIH29_11165.
21) Dodecanoyl-[acyl-carrier protein] + Malonyl-[acyl-carrier protein] => 3-Oxotetradecanoyl-[acp]. Dodecanoyl-[acyl-carrier protein] + Malonyl-[acyl-carrier protein] <=> 3-Oxotetradecanoyl-[acp] + CO2 + Acyl-carrier protein (R04726, EC 2.3.1.179, 2.3.1.41). Catalysed by 3-oxoacyl-[acyl-carrier-protein] synthase I: KPNIH29_18880; 3-oxoacyl-[acyl-carrier-protein] synthase II: KPNIH29_09845, KPNIH29_13720.
22) 3-Oxotetradecanoyl-[acp] => (3R)-3-Hydroxytetradecanoyl-[acyl-carrier protein]. (3R)-3-Hydroxytetradecanoyl-[acyl-carrier protein] + NADP+ <=> 3-Oxotetradecanoyl-[acp] + NADPH + H+ (R04566, EC 1.1.1.100). Catalysed by 3-oxoacyl-[acyl-carrier protein] reductase: KPNIH29_07435, fabG, KPNIH29_13255, KPNIH29_17320, KPNIH29_27405.
23) (3R)-3-Hydroxytetradecanoyl-[acyl-carrier protein] => trans-Tetradec-2-enoyl-[acp]. (3R)-3-Hydroxytetradecanoyl-[acyl-carrier protein] <=> trans-Tetradec-2-enoyl-[acp] + H2O (R04568, EC 4.2.1.59). Catalysed by 3-hydroxyacyl-[acyl-carrier protein] dehydratase / trans-2-decenoyl-[acyl-carrier protein] isomerase: KPNIH29_09320; 3-hydroxyacyl-[acyl-carrier-protein] dehydratase: KPNIH29_04835.
24) trans-Tetradec-2-enoyl-[acp] => Tetradecanoyl-[acp]. Tetradecanoyl-[acp] + NAD+ <=> trans-Tetradec-2-enoyl-[acp] + NADH + H+ (R04966, EC 1.3.1.9). Catalysed by enoyl-[acyl-carrier protein] reductase I: KPNIH29_11165. Alternatively: Tetradecanoyl-[acp] + NADP+ <=> trans-Tetradec-2-enoyl-[acp] + NADPH + H+ (R04967, EC 1.3.1.10). Catalysed by enoyl-[acyl-carrier protein] reductase I: KPNIH29_11165.
25) Tetradecanoyl-[acp] + Malonyl-[acyl-carrier protein] => 3-Oxohexadecanoyl-[acp]. Tetradecanoyl-[acp] + Malonyl-[acyl-carrier protein] <=> 3-Oxohexadecanoyl-[acp] + CO2 + Acyl-carrier protein (R04968, EC 2.3.1.179, 2.3.1.41). Catalysed by 3-oxoacyl-[acyl-carrier-protein] synthase I: KPNIH29_18880; 3-oxoacyl-[acyl-carrier-protein] synthase II: KPNIH29_09845, KPNIH29_13720.
26) 3-Oxohexadecanoyl-[acp] => (3R)-3-Hydroxypalmitoyl-[acyl-carrier protein]. (3R)-3-Hydroxypalmitoyl-[acyl-carrier protein] + NADP+ <=> 3-Oxohexadecanoyl-[acp] + NADPH + H+ (R04543, EC 1.1.1.100). Catalysed by 3-oxoacyl-[acyl-carrier protein] reductase: KPNIH29_07435, fabG, KPNIH29_13255, KPNIH29_17320, KPNIH29_27405.
27) (3R)-3-Hydroxypalmitoyl-[acyl-carrier protein] => trans-Hexadec-2-enoyl-[acp]. (3R)-3-Hydroxypalmitoyl-[acyl-carrier protein] <=> trans-Hexadec-2-enoyl-[acp] + H2O (R04544, EC 4.2.1.59). Catalysed by 3-hydroxyacyl-[acyl-carrier protein] dehydratase / trans-2-decenoyl-[acyl-carrier protein] isomerase: KPNIH29_09320; 3-hydroxyacyl-[acyl-carrier-protein] dehydratase: KPNIH29_04835.
28) trans-Hexadec-2-enoyl-[acp] => Hexadecanoyl-[acp]. Hexadecanoyl-[acp] + NAD+ <=> trans-Hexadec-2-enoyl-[acp] + NADH + H+ (R04969, EC 1.3.1.9). Catalysed by enoyl-[acyl-carrier protein] reductase I: KPNIH29_11165. Alternatively: Hexadecanoyl-[acp] + NADP+ <=> trans-Hexadec-2-enoyl-[acp] + NADPH + H+ (R04970, EC 1.3.1.10). Catalysed by enoyl-[acyl-carrier protein] reductase I: KPNIH29_11165.

Reaction sequence 2 (genes listed for only part of it)
1) Palmitoyl-CoA => trans-Hexadec-2-enoyl-CoA. Palmitoyl-CoA + FAD <=> trans-Hexadec-2-enoyl-CoA + FADH2 (R01279, EC 1.3.99.-). Catalysed by acyl-CoA dehydrogenase: fadE (KPNIH29_05045).
2) trans-Hexadec-2-enoyl-CoA <=> (S)-3-Hydroxyhexadecanoyl-CoA. (S)-3-Hydroxyhexadecanoyl-CoA <=> trans-Hexadec-2-enoyl-CoA + H2O (R04738, EC 4.2.1.17). Catalysed by enoyl-CoA hydratase: KPNIH29_11800; 3-hydroxyacyl-CoA dehydrogenase / enoyl-CoA hydratase / 3-hydroxybutyryl-CoA epimerase: fadJ (KPNIH29_18930); 3-hydroxyacyl-CoA dehydrogenase / enoyl-CoA hydratase / 3-hydroxybutyryl-CoA epimerase / enoyl-CoA isomerase: fadB (KPNIH29_00975).
3) (S)-3-Hydroxyhexadecanoyl-CoA <=> 3-Oxopalmitoyl-CoA. (S)-3-Hydroxyhexadecanoyl-CoA + NAD+ <=> 3-Oxopalmitoyl-CoA + NADH + H+ (R04737, EC 1.1.1.35). Catalysed by 3-hydroxyacyl-CoA dehydrogenase / enoyl-CoA hydratase / 3-hydroxybutyryl-CoA epimerase: fadJ; 3-hydroxyacyl-CoA dehydrogenase / enoyl-CoA hydratase / 3-hydroxybutyryl-CoA epimerase / enoyl-CoA isomerase: fadB.
4) 3-Oxopalmitoyl-CoA <=> Tetradecanoyl-CoA + Acetyl-CoA. Tetradecanoyl-CoA + Acetyl-CoA <=> CoA + 3-Oxopalmitoyl-CoA (R03991, EC 2.3.1.16). Catalysed by acetyl-CoA acyltransferase: fadA (KPNIH29_00970), fadI (KPNIH29_18935).
5) Tetradecanoyl-CoA => trans-Tetradec-2-enoyl-CoA. Tetradecanoyl-CoA + FAD <=> trans-Tetradec-2-enoyl-CoA + FADH2 (R03990, EC 1.3.99.-). Catalysed by acyl-CoA dehydrogenase: fadE.
6) trans-Tetradec-2-enoyl-CoA <=> (S)-3-Hydroxytetradecanoyl-CoA. (S)-3-Hydroxytetradecanoyl-CoA <=> trans-Tetradec-2-enoyl-CoA + H2O (R04740, EC 4.2.1.17). Catalysed by enoyl-CoA hydratase: KPNIH29_11800; 3-hydroxyacyl-CoA dehydrogenase / enoyl-CoA hydratase / 3-hydroxybutyryl-CoA epimerase: fadJ; 3-hydroxyacyl-CoA dehydrogenase / enoyl-CoA hydratase / 3-hydroxybutyryl-CoA epimerase / enoyl-CoA isomerase: fadB.
7) (S)-3-Hydroxytetradecanoyl-CoA <=> 3-Oxotetradecanoyl-CoA. (S)-3-Hydroxytetradecanoyl-CoA + NAD+ <=> 3-Oxotetradecanoyl-CoA + NADH (R04739, EC 1.1.1.35). Catalysed by 3-hydroxyacyl-CoA dehydrogenase / enoyl-CoA hydratase / 3-hydroxybutyryl-CoA epimerase: fadJ; 3-hydroxyacyl-CoA dehydrogenase / enoyl-CoA hydratase / 3-hydroxybutyryl-CoA epimerase / enoyl-CoA isomerase: fadB.
8) 3-Oxotetradecanoyl-CoA <=> Lauroyl-CoA + Acetyl-CoA. Lauroyl-CoA + Acetyl-CoA <=> CoA + 3-Oxotetradecanoyl-CoA (R03858, EC 2.3.1.16). Catalysed by acetyl-CoA acyltransferase: fadA, fadI.
9) Lauroyl-CoA => 2-trans-Dodecenoyl-CoA. Lauroyl-CoA + FAD <=> 2-trans-Dodecenoyl-CoA + FADH2 (R03857, EC 1.3.99.-). Catalysed by acyl-CoA dehydrogenase: fadE.
10) 2-trans-Dodecenoyl-CoA <=> (S)-3-Hydroxydodecanoyl-CoA. (S)-3-Hydroxydodecanoyl-CoA <=> 2-trans-Dodecenoyl-CoA + H2O (R04170, EC 4.2.1.17). Catalysed by enoyl-CoA hydratase: KPNIH29_11800; 3-hydroxyacyl-CoA dehydrogenase / enoyl-CoA hydratase / 3-hydroxybutyryl-CoA epimerase: fadJ; 3-hydroxyacyl-CoA dehydrogenase / enoyl-CoA hydratase / 3-hydroxybutyryl-CoA epimerase / enoyl-CoA isomerase: fadB.
11) (S)-3-Hydroxydodecanoyl-CoA <=> 3-Oxododecanoyl-CoA. (S)-3-Hydroxydodecanoyl-CoA + NAD+ <=> 3-Oxododecanoyl-CoA + NADH + H+ (R04741, EC 1.1.1.35). Catalysed by 3-hydroxyacyl-CoA dehydrogenase / enoyl-CoA hydratase / 3-hydroxybutyryl-CoA epimerase: fadJ; 3-hydroxyacyl-CoA dehydrogenase / enoyl-CoA hydratase / 3-hydroxybutyryl-CoA epimerase / enoyl-CoA isomerase: fadB.
12) 3-Oxododecanoyl-CoA <=> Decanoyl-CoA + Acetyl-CoA. Decanoyl-CoA + Acetyl-CoA <=> CoA + 3-Oxododecanoyl-CoA (R04742, EC 2.3.1.16). Catalysed by acetyl-CoA acyltransferase: fadA, fadI.
13) Decanoyl-CoA => trans-Dec-2-enoyl-CoA. Decanoyl-CoA + FAD <=> trans-Dec-2-enoyl-CoA + FADH2 (R04754, EC 1.3.99.-). Catalysed by acyl-CoA dehydrogenase: fadE.
14) trans-Dec-2-enoyl-CoA <=> (S)-Hydroxydecanoyl-CoA. (S)-Hydroxydecanoyl-CoA <=> trans-Dec-2-enoyl-CoA + H2O (R04744, EC 4.2.1.17). Catalysed by enoyl-CoA hydratase: KPNIH29_11800; 3-hydroxyacyl-CoA dehydrogenase / enoyl-CoA hydratase / 3-hydroxybutyryl-CoA epimerase: fadJ; 3-hydroxyacyl-CoA dehydrogenase / enoyl-CoA hydratase / 3-hydroxybutyryl-CoA epimerase / enoyl-CoA isomerase: fadB.
15) (S)-Hydroxydecanoyl-CoA <=> 3-Oxodecanoyl-CoA. Reaction R04743.
16) 3-Oxodecanoyl-CoA <=> Octanoyl-CoA + Acetyl-CoA. Octanoyl-CoA + Acetyl-CoA <=> CoA + 3-Oxodecanoyl-CoA (R03778, EC 2.3.1.16). Catalysed by acetyl-CoA acyltransferase: fadA, fadI.
17) Octanoyl-CoA => trans-Oct-2-enoyl-CoA. Octanoyl-CoA + FAD <=> trans-Oct-2-enoyl-CoA + FADH2 (R03777, EC 1.3.99.-). Catalysed by acyl-CoA dehydrogenase: fadE.
18) trans-Oct-2-enoyl-CoA <=> (S)-3-Hydroxyoctanoyl-CoA. (S)-3-Hydroxyoctanoyl-CoA <=> trans-Oct-2-enoyl-CoA + H2O (R04746, EC 4.2.1.17). Catalysed by enoyl-CoA hydratase: KPNIH29_11800; 3-hydroxyacyl-CoA dehydrogenase / enoyl-CoA hydratase / 3-hydroxybutyryl-CoA epimerase: fadJ; 3-hydroxyacyl-CoA dehydrogenase / enoyl-CoA hydratase / 3-hydroxybutyryl-CoA epimerase / enoyl-CoA isomerase: fadB.
19) (S)-3-Hydroxyoctanoyl-CoA <=> 3-Oxooctanoyl-CoA. (S)-3-Hydroxyoctanoyl-CoA + NAD+ <=> 3-Oxooctanoyl-CoA + NADH + H+ (R04745, EC 1.1.1.35). Catalysed by 3-hydroxyacyl-CoA dehydrogenase / enoyl-CoA hydratase / 3-hydroxybutyryl-CoA epimerase: fadJ; 3-hydroxyacyl-CoA dehydrogenase / enoyl-CoA hydratase / 3-hydroxybutyryl-CoA epimerase / enoyl-CoA isomerase: fadB.
20) 3-Oxooctanoyl-CoA <=> Hexanoyl-CoA + Acetyl-CoA. Hexanoyl-CoA + Acetyl-CoA <=> CoA + 3-Oxooctanoyl-CoA (R04747, EC 2.3.1.16). Catalysed by acetyl-CoA acyltransferase: fadA, fadI.
21) Hexanoyl-CoA => trans-Hex-2-enoyl-CoA. Hexanoyl-CoA + FAD <=> trans-Hex-2-enoyl-CoA + FADH2 (R04751, EC 1.3.99.-). Catalysed by acyl-CoA dehydrogenase: fadE.
22) trans-Hex-2-enoyl-CoA <=> (S)-Hydroxyhexanoyl-CoA. (S)-Hydroxyhexanoyl-CoA <=> trans-Hex-2-enoyl-CoA + H2O (R04749, EC 4.2.1.17). Catalysed by enoyl-CoA hydratase: KPNIH29_11800; 3-hydroxyacyl-CoA dehydrogenase / enoyl-CoA hydratase / 3-hydroxybutyryl-CoA epimerase: fadJ; 3-hydroxyacyl-CoA dehydrogenase / enoyl-CoA hydratase / 3-hydroxybutyryl-CoA epimerase / enoyl-CoA isomerase: fadB.
23) (S)-Hydroxyhexanoyl-CoA <=> 3-Oxohexanoyl-CoA. (S)-Hydroxyhexanoyl-CoA + NAD+ <=> 3-Oxohexanoyl-CoA + NADH + H+ (R04748, EC 1.1.1.35). Catalysed by 3-hydroxyacyl-CoA dehydrogenase / enoyl-CoA hydratase / 3-hydroxybutyryl-CoA epimerase: fadJ; 3-hydroxyacyl-CoA dehydrogenase / enoyl-CoA hydratase / 3-hydroxybutyryl-CoA epimerase / enoyl-CoA isomerase: fadB.
24) 3-Oxohexanoyl-CoA <=> Butanoyl-CoA + Acetyl-CoA. Acetyl-CoA + Butanoyl-CoA <=> CoA + 3-Oxohexanoyl-CoA (R01177, EC 2.3.1.16, 2.3.1.9). Catalysed by acetyl-CoA C-acetyltransferase: KPNIH29_13250, KPNIH29_15190, KPNIH29_21785; acetyl-CoA acyltransferase: fadA, fadI.
25) Butanoyl-CoA <=> Crotonoyl-CoA. Butanoyl-CoA + FAD <=> FADH2 + Crotonoyl-CoA (R01175, EC 1.3.99.-). Catalysed by acyl-CoA dehydrogenase: fadE.
26) Crotonoyl-CoA <=> (S)-3-Hydroxybutanoyl-CoA. (S)-3-Hydroxybutanoyl-CoA <=> Crotonoyl-CoA + H2O (R03026, EC 4.2.1.17). Catalysed by enoyl-CoA hydratase: KPNIH29_11800; 3-hydroxyacyl-CoA dehydrogenase / enoyl-CoA hydratase / 3-hydroxybutyryl-CoA epimerase: fadJ; 3-hydroxyacyl-CoA dehydrogenase / enoyl-CoA hydratase / 3-hydroxybutyryl-CoA epimerase / enoyl-CoA isomerase: fadB.
27) (S)-3-Hydroxybutanoyl-CoA <=> Acetoacetyl-CoA. (S)-3-Hydroxybutanoyl-CoA + NAD+ <=> Acetoacetyl-CoA + NADH + H+ (R01975, EC 1.1.1.35). Catalysed by 3-hydroxyacyl-CoA dehydrogenase / enoyl-CoA hydratase / 3-hydroxybutyryl-CoA epimerase: fadJ; 3-hydroxyacyl-CoA dehydrogenase / enoyl-CoA hydratase / 3-hydroxybutyryl-CoA epimerase / enoyl-CoA isomerase: fadB.
28) Acetoacetyl-CoA <=> Acetyl-CoA. 2 Acetyl-CoA <=> CoA + Acetoacetyl-CoA (R00238, EC 2.3.1.16, 2.3.1.9). Catalysed by acetyl-CoA C-acetyltransferase: KPNIH29_13250, KPNIH29_15190, KPNIH29_21785; acetyl-CoA acyltransferase: fadA, fadI.

Reaction sequence 3 (genes listed for only part of it)
1) Acetyl-CoA => Malonyl-CoA. ATP + Acetyl-CoA + HCO3- <=> ADP + Orthophosphate + Malonyl-CoA (R00742, EC 6.4.1.2). Catalysed by acetyl-CoA carboxylase, biotin carboxylase subunit: KPNIH29_23835; acetyl-CoA carboxylase carboxyl transferase subunit alpha: KPNIH29_04860; acetyl-CoA carboxylase carboxyl transferase subunit beta: KPNIH29_18845; acetyl-CoA/propionyl-CoA/long-chain acyl-CoA carboxylase, biotin carboxylase, biotin carboxyl carrier protein: KPNIH29_27195.
2) Malonyl-CoA => Malonyl-[acyl-carrier protein]. Malonyl-CoA + Acyl-carrier protein <=> CoA + Malonyl-[acyl-carrier protein] (R01626, EC 2.3.1.39). Catalysed by [acyl-carrier-protein] S-malonyltransferase: KPNIH29_09830.
3) From the substrate of step 1: Acetyl-CoA => Acetyl-[acyl-carrier protein]. Reaction R01624.
4) Acetyl-[acyl-carrier protein] + Malonyl-[acyl-carrier protein] => Acetoacetyl-[acp]. Reaction R04355 (KPNIH29_18880, KPNIH29_09845, KPNIH29_13720), as in step 1 of reaction sequence 1.
Alternative to steps 3-4: Acetyl-CoA + Malonyl-[acyl-carrier protein] => Acetoacetyl-[acp]. Acetyl-CoA + Malonyl-[acyl-carrier protein] <=> Acetoacetyl-[acp] + CoA + CO2 (R10707, EC 2.3.1.180). Catalysed by 3-oxoacyl-[acyl-carrier-protein] synthase III: KPNIH29_09825.

Further reactions
Hexadecanoic acid => Palmitoyl-CoA. ATP + Hexadecanoic acid + CoA <=> AMP + Palmitoyl-CoA + Diphosphate (R01280, EC 6.2.1.3). Catalysed by long-chain-fatty-acid---CoA ligase: KPNIH29_16590.
Hexadecanoyl-[acp] => 3-Oxostearoyl-[acp]. Hexadecanoyl-[acp] + Malonyl-[acyl-carrier protein] <=> 3-Oxostearoyl-[acp] + Acyl-carrier protein + CO2 (R07762, EC 2.3.1.179, 2.3.1.41). Catalysed by 3-oxoacyl-[acyl-carrier-protein] synthase I: KPNIH29_18880; 3-oxoacyl-[acyl-carrier-protein] synthase II: KPNIH29_09845, KPNIH29_13720.
3-Oxostearoyl-[acp] => (3R)-3-Hydroxyoctadecanoyl-[acyl-carrier protein]. 3-Oxostearoyl-[acp] + NADPH + H+ <=> (3R)-3-Hydroxyoctadecanoyl-[acyl-carrier protein] + NADP+ (R07763, EC 1.1.1.100). Catalysed by 3-oxoacyl-[acyl-carrier protein] reductase: KPNIH29_07435, fabG, KPNIH29_13255, KPNIH29_17320, KPNIH29_27405.
(3R)-3-Hydroxyoctadecanoyl-[acyl-carrier protein] => (2E)-Octadecenoyl-[acp]. (3R)-3-Hydroxyoctadecanoyl-[acyl-carrier protein] <=> (2E)-Octadecenoyl-[acp] + H2O (R07764, EC 2.3.1.-, 4.2.1.-). Catalysed by 3-hydroxyacyl-[acyl-carrier-protein] dehydratase: KPNIH29_04835.
(2E)-Octadecenoyl-[acp] => Octadecanoyl-[acyl-carrier protein]. (2E)-Octadecenoyl-[acp] + NADH + H+ <=> Octadecanoyl-[acyl-carrier protein] + NAD+ (R07765, EC 1.3.1.9). Catalysed by enoyl-[acyl-carrier protein] reductase I: KPNIH29_11165.

This pathway is Fatty acid metabolism - Klebsiella pneumoniae subsp. pneumoniae KPNIH29.
KEGG pathway kpv01212
Class: Pathway map

Modules complete in this genome
beta-Oxidation, acyl-CoA synthesis (M00086)
Fatty acid biosynthesis, initiation (M00082)
Fatty acid biosynthesis, elongation (M00083)
beta-Oxidation (M00087)
